Lipopolysaccharide biosynthesis in Thiomonas intermedia (strain K12)
Subsystem of Path2Models BMID000000141524, a genome-scale metabolic model of Thiomonas intermedia (strain K12). It holds 18 reactions and 26 genes.
The model assigns no subsystems; reactions are grouped by the KEGG pathway of their KEGG reaction, so a group may be only a fragment of its pathway. Arrows are two-way because the pipeline did not curate directions.

1. D-glycero-beta-D-manno-heptose-7-phosphate aldose-ketose-isomerase (MNXR4759_i), EC 5.3.1.28
   sedoheptulose 7-phosphate(2-) <-> D-glycero-beta-D-manno-heptose 7-phosphate  (intracellular)
   Genes: Tint_0471 or Tint_3093
   KEGG R05645

2. D-glycero-beta-D-manno-heptose 1,7-bisphosphate 7-phosphohydrolase (MNXR2786_i), EC 3.1.3.82
   D-glycero-beta-D-manno-heptose 1,7-bisphosphate + H2O <-> D-glycero-beta-D-manno-heptose 1-phosphate + phosphate  (intracellular)
   Genes: Tint_0023 or MetaCyc_GH6C_23_MONOMER
   KEGG R05647

3. ATP:D-glycero-beta-D-manno-heptose 1-phosphate adenylyltransferase (MNXR55602_i), EC 2.7.7.70
   H(+) + D-glycero-beta-D-manno-heptose 1-phosphate + ATP <-> diphosphate(3-) + ADP-D-glycero-D-manno-heptose(2-)  (intracellular)
   Genes: MetaCyc_GH6C_1044_MONOMER
   KEGG R05644

4. ADP-D-glycero-D-manno-heptose 6-epimerase (MNXR55011_i), EC 5.1.3.20
   ADP-D-glycero-D-manno-heptose(2-) <-> ADP-L-glycero-beta-D-manno-heptose  (intracellular)
   Genes: Tint_1036 or MetaCyc_GH6C_1045_MONOMER
   KEGG R05176

5. CTP:3-deoxy-D-manno-octulosonate cytidylyltransferase (MNXR3174_i), EC 2.7.7.38
   H(+) + diphosphate(3-) + CMP-3-deoxy-D-manno-octulosonate <-> CTP(3-) + 3-deoxy-D-manno-octulosonate  (intracellular)
   Genes: Tint_1676 or MetaCyc_GH6C_1700_MONOMER
   KEGG R03351

6. 3-Deoxy-D-manno-octulosonate-8-phosphate 8-phosphohydrolase (MNXR3175_i), EC 3.1.3.45
   phosphate + 3-deoxy-D-manno-octulosonate <-> 8-phosphonato-3-deoxy-D-manno-oct-2-ulosonate(3-) + H2O  (intracellular)
   Genes: Tint_0190 or MetaCyc_GH6C_190_MONOMER
   KEGG R03350

7. phosphoenolpyruvate:D-arabinose-5-phosphate C-(1-carboxyvinyl)transferase (phosphate-hydrolysing, 2-carboxy-2-oxoethyl-forming) (MNXR3176_i), EC 2.5.1.55, 4.1.2.16
   D-arabinose 5-phosphate + H2O + phosphoenolpyruvate <-> 8-phosphonato-3-deoxy-D-manno-oct-2-ulosonate(3-) + phosphate  (intracellular)
   Genes: Tint_2282 or MetaCyc_GH6C_2317_MONOMER
   KEGG R03254

8. R05146 (MNXR37169_i), EC 2.3.1.-
   (KDO)2-(lauroyl)-lipid IVA + holo-[acyl-carrier protein] <-> a dodecanoyl-[acp] + (KDO)2-lipid IVA  (intracellular)
   Genes: Tint_2227 or Tint_2228
   KEGG R05146

9. CMP-3-deoxy-D-manno-oct-2-ulosonate:(KDO)-lipid IVA 3-deoxy-D-manno-oct-2-ulosonate transferase (MNXR3620_i), EC 2.4.99.13
   H(+) + CMP + (KDO)2-lipid IVA <-> (KDO)-lipid IVA + CMP-3-deoxy-D-manno-octulosonate  (intracellular)
   Genes: Tint_0947
   KEGG R05074, R06285

10. CMP-3-deoxy-D-manno-oct-2-ulosonate:lipid IVA 3-deoxy-D-manno-oct-2-ulosonate transferase (MNXR3619_i), EC 2.4.99.12
   H(+) + (KDO)-lipid IVA + CMP <-> lipid IVA(4-) + CMP-3-deoxy-D-manno-octulosonate  (intracellular)
   Genes: Tint_0947
   KEGG R04658

11. ATP:2,3,2',3'-tetrakis(3-hydroxytetradecanoyl)-D-glucosaminyl-beta-D-1,6-glucosaminyl-alpha-phosphate 4-O'-phosphotransferase (MNXR5010_i), EC 2.7.1.130
   H(+) + lipid IVA(4-) + ADP <-> lipid A disaccharide + ATP  (intracellular)
   Genes: Tint_1678 or MetaCyc_GH6C_1702_MONOMER
   KEGG R04657

12. UDP-2,3-bis(3-hydroxytetradecanoyl)glucosamine:2,3-bis-(3-hydroxytetradecanoyl)-alpha-D-glucosaminyl-1-phosphate 2,3-bis(3-hydroxytetradecanoyl)-glucosaminyltransferase (MNXR55674_i), EC 2.4.1.182
   H(+) + lipid A disaccharide + UDP <-> UDP-2,3-bis(3-hydroxytetradecanoyl)-D-glucosamine(2-) + lipid X(2-)  (intracellular)
   Genes: Tint_2127 or MetaCyc_GH6C_2158_MONOMER
   KEGG R04606

13. UDP-2,3-bis[(3R)-3-hydroxymyristoyl]-alpha-D-glucosamine 2,3-bis[(3R)-3-hydroxymyristoyl]-beta-D-glucosaminyl 1-phosphate phosphohydrolase (MNXR5314_i), EC 3.6.1.54
   2 H(+) + lipid X(2-) + UMP(2-) <-> UDP-2,3-bis(3-hydroxytetradecanoyl)-D-glucosamine(2-) + H2O  (intracellular)
   Genes: Tint_0418 or MetaCyc_GH6C_422_MONOMER
   KEGG R04549

14. (3R)-3-hydroxymyristoyl-[acyl-carrier protein]:UDP-3-O-[(3R)-3-hydroxymyristoyl]-alpha-D-glucosamine N-acetyltransferase (MNXR36061_i), EC 2.3.1.191
   UDP-2,3-bis(3-hydroxytetradecanoyl)-D-glucosamine(2-) + holo-[acyl-carrier protein] <-> (3R)-3-Hydroxytetradecanoyl-[acyl-carrier protein] + UDP-3-O-[(3R)-3-hydroxytetradecanoyl]-D-glucosamine(1-)  (intracellular)
   Genes: Tint_2130
   KEGG R04550

15. (R)-3-Hydroxytetradecanoly-[acyl-carrier-protein]:UDP-N-acetyl-glucosamine 3-O-(3-hydroxytetradecanoyl)transferase (MNXR36064_i), EC 2.3.1.129
   UDP-3-O-[(3R)-3-hydroxytetradecanoyl]-N-acetyl-alpha-D-glucosamine + holo-[acyl-carrier protein] <-> (3R)-3-Hydroxytetradecanoyl-[acyl-carrier protein] + UDP-N-acetyl-alpha-D-glucosamine(2-)  (intracellular)
   Genes: Tint_2128
   KEGG R04567

16. UDP-3-O-[(3R)-3-hydroxymyristoyl]-N-acetylglucosamine amidohydrolase (MNXR56025_i), EC 3.5.1.108
   H2O + UDP-3-O-[(3R)-3-hydroxytetradecanoyl]-N-acetyl-alpha-D-glucosamine <-> UDP-3-O-[(3R)-3-hydroxytetradecanoyl]-D-glucosamine(1-) + acetate  (intracellular)
   Genes: Tint_0371 or MetaCyc_GH6C_374_MONOMER
   KEGG R04587

17. D-glycero-alpha-D-manno-heptose 1,7-bisphosphate 7-phosphohydrolase (MNXR9056_i), EC 3.1.3.83
   H2O + D-glycero-alpha-D-manno-heptose 1,7-bisphosphate <-> D-glycero-alpha-D-manno-heptose 1-phosphate + phosphate  (intracellular)
   Genes: Tint_0023
   KEGG R09771

18. D-glycero-alpha-D-manno-heptose 7-phosphate aldose-ketose-isomerase (MNXR19003_i), EC 5.3.1.28
   sedoheptulose 7-phosphate(2-) <-> D-glycero-alpha-D-manno-heptose 7-phosphate  (intracellular)
   Genes: Tint_0471 or Tint_3093
   KEGG R09769